model_Cparapsilosis_Clean (Jeong-Ih-Shin/polymicrobial-otitis-gem): Biomass Pathway
Organism: an organism or community that the file does not name
10 reactions.

- 0.271437 C02737_Phosphatidylserine + 0.180472 C01194_1-Phosphatidyl-D-myo-inositol + 0.118395 C06427_(9Z,12Z,15Z)-Octadecatrienoic acid + 0.0787286 C08362_(9Z)-Hexadecenoic acid + 0.275707 C01724_Lanosterol + 0.236036 C00350_Phosphatidylethanolamine + 0.066503 C00416_Phosphatidate + 0.23249 C01530_Octadecanoic acid + 0.596807 C00249_Hexadecanoic acid + 1.15963 C00422_Triacylglycerol + 1.65127 C00641_1,2-Diacyl-sn-glycerol + 0.0100495 C06424_Tetradecanoic acid + 2.14563 C01694_Ergosterol + 0.216731 C00344_Phosphatidylglycerol + 0.0761815 C00751_Squalene + 0.527089 C01595_Linoleate + 2.86661 C01885_1-Acylglycerol + 1.01388 C01958_Steryl ester + 0.330944 C00157_Phosphatidylcholine + 2.0453 C00712_(9Z)-Octadecenoic acid => e-Lipid_e-Lipid in the cytoplasmic. e-Lipid, no gene assigned.
- 0.0377 e-Lipid_e-Lipid + 25.65 C00002_ATP + 0.0038 e-DNA_e-DNA + 0.3822 e-Carbohydrate_e-Carbohydrate + 0.0602 e-RNA_e-RNA + 0.5065 e-Protein_e-Protein + 0.0096 e-Cofactor_e-Cofactor + 25.65 C00001 => 25.65 C00008_ADP + e-Biomass_e-Biomass + 25.65 C00009_Orthophosphate in the cytoplasmic. 0.060 e-RNA + 0.382 e-Carbohydrate + 0.004 e-DNA + 0.507 e-Protein + 0.1 e-Cofactor + 0.038 e-Lipid => 1 e-Biomass, no gene assigned.
- C00002_ATP + C00001 <=> C00008_ADP + C00009_Orthophosphate in the cytoplasmic. NGAM, no gene assigned.
- 0.150607 M8410_Chitin (monomer) + 3.78414 C00464_Mannan + 2.1998 C00965_1,3-beta-D-Glucan (monomer) => e-Carbohydrate_e-Carbohydrate in the cytoplasmic. Carbohydrates__cyto, no gene assigned.
- 0.1417 C01595_Linoleate + 0.0316 C06427_(9Z,12Z,15Z)-Octadecatrienoic acid + 0.0192 C08362_(9Z)-Hexadecenoic acid + 0.5538 C01530_Octadecanoic acid + 0.1467 C00249_Hexadecanoic acid + 0.5538 C00712_(9Z)-Octadecenoic acid + 0.0022 C06424_Tetradecanoic acid => C00162_Fatty acid in the cytoplasmic. Fatty_Acid__cyto, no gene assigned.
- 0.694 C00120_Biotin [cytoplasmic] + 0.2176 C00101_Tetrahydrofolate [cytoplasmic] + 0.1304 C00010_CoA [cytoplasmic] + 0.1506 C00003_NAD+ [cytoplasmic] + 0.1344 C00006_NADP+ [cytoplasmic] + 0.1273 C00016_FAD [cytoplasmic] + 0.3772 C00378_Thiamine [cytoplasmic] + 0.4015 C00018_Pyridoxal phosphate [cytoplasmic] + 0.2193 C00061_FMN [cytoplasmic] + 0.1258 C01967_Ubiquinone-9 [mitochondria] => e-Cofactor_e-Cofactor [cytoplasmic]. 1.0E-6 FAD + 1.0E-6 heme + 1.0E-6 CoA + 1.0E-6 NAD + 1.0E-6 thiamine + 1.0E-6 NADP + 1.0E-6 FMN + 1.0E-6 Riboflavin + 1.0E-6 ubiquinone + 1.0E-6 Pyridoxal phosphate + 1.0E-6 Glutathione + 1.0E-6 THF + 1.0E-6 SAM => 1 e-Cofactor, no gene assigned.
- 0.38168 C03511_L-Phenylalanyl-tRNA(Phe) + 0.38661 C02702_L-Prolyl-tRNA(Pro) + 0.0627163 C03402_L-Asparaginyl-tRNA(Asn) + 0.609692 C02282_Glutaminyl-tRNA + 0.000964867 C02163_L-Arginyl-tRNA(Arg) + 0.984222 C01931_L-Lysyl-tRNA + 0.0598491 C02984_L-Aspartyl-tRNA(Asp) + 0.5618 C02553_L-Seryl-tRNA(Ser) + 0.686169 C02047_L-Leucyl-tRNA + 0.143735 C03512_L-Tryptophanyl-tRNA(Trp) + 0.0931387 C03125_L-Cysteinyl-tRNA(Cys) + 0.643294 C02430_L-Methionyl-tRNA + 0.704137 C02554_L-Valyl-tRNA(Val) + 0.369073 C03127_L-Isoleucyl-tRNA(Ile) + 0.335238 C02839_L-Tyrosyl-tRNA(Tyr) + 0.271632 C02988_L-Histidyl-tRNA(His) + 0.743938 C02412_Glycyl-tRNA(Gly) + 0.435391 C02992_L-Threonyl-tRNA(Thr) + 0.986156 C00886_L-Alanyl-tRNA + 0.614436 C02987_L-Glutamyl-tRNA(Glu) => 0.38661 C01649_tRNA(Pro) + 0.271632 C01643_tRNA(His) + 0.704137 C01653_tRNA(Val) + 0.986156 C01635_tRNA(Ala) + 0.0598491 C01638_tRNA(Asp) + 0.38168 C01648_tRNA(Phe) + 0.0931387 C01639_tRNA(Cys) + e-Protein_e-Protein + 8.88993 C00001 + 0.369073 C01644_tRNA(Ile) + 0.609692 C01640_tRNA(Gln) + 0.984222 C01646_tRNA(Lys) + 0.0627163 C01637_tRNA(Asn) + 0.5618 C01650_tRNA(Ser) + 0.643294 C01647_tRNA(Met) + 0.614436 C01641_tRNA(Glu) + 0.686169 C01645_tRNA(Leu) + 0.435391 C01651_tRNA(Thr) + 0.335238 C00787_tRNA(Tyr) + 0.143735 C01652_tRNA(Trp) + 0.000964867 C01636_tRNA(Arg) + 0.743938 C01642_tRNA(Gly) in the cytoplasmic. 0.08916086266682575 L-Tryptophanyl-tRNA(Trp) + 0.5221158442034506 L-Threonyl-tRNA(Thr) + 0.5754834428096477 L-Glutamyl-tRNA(Glu) + 0.4073444936685757 Glutaminyl-tRNA + 0.5359320684551917 L-Aspartyl-tRNA(Asp) + 0.3862036029946417 L-Phenylalanyl-tRNA(Phe) + 0.5155908404085041 L-Alanyl-tRNA + 0.7955883005525042 L-Seryl-tRNA(Ser) + 0.2041602538748698 L-Histidyl-tRNA(His) + 0.5227513175460152 L-Valyl-tRNA(Val) + 0.16536901509764423 L-Methionyl-tRNA + 0.5614999887309159 L-Isoleucyl-tRNA(Ile) + 0.810845741858674 L-Leucyl-tRNA + 0.09646120475054724 L-Cysteinyl-tRNA(Cys) + 0.30728632736657385 L-Tyrosyl-tRNA(Tyr) + 0.4881043379358503 Glycyl-tRNA(Gly) + 0.6252358366105367 L-Lysyl-tRNA + 0.4033279372784899 L-Prolyl-tRNA(Pro) + 0.36829176825278287 L-Arginyl-tRNA(Arg) + 0.5091752961366789 L-Asparaginyl-tRNA(Asn) => 0.4881043379358503 tRNA(Gly) + 0.7955883005525042 tRNA(Ser) + 0.30728632736657385 tRNA(Tyr) + 0.2041602538748698 tRNA(His) + 0.4033279372784899 tRNA(Pro) + 0.5221158442034506 tRNA(Thr) + 0.4073444936685757 tRNA(Gln) + 0.36829176825278287 tRNA(Arg) + 0.5091752961366789 tRNA(Asn) + 8.889928481198918 H2O + 0.5155908404085041 tRNA(ala) + 0.3862036029946417 tRNA(Phe) + 0.16536901509764423 tRNA(Met) + 0.810845741858674 tRNA(Leu) + 0.5754834428096477 tRNA(Glu) + 0.08916086266682575 tRNA(Trp) + 0.5614999887309159 tRNA(Ile) + 0.09646120475054724 tRNA(Cys) + 0.5359320684551917 tRNA(Asp) + 0.5227513175460152 tRNA(Val) + 0.6252358366105367 tRNA(Lys) + 1 e-Protein, no gene assigned.
- 0.870553 C00075_UTP + 0.665048 C00044_GTP + 0.875361 C00002_ATP + 0.71715 C00063_CTP => e-RNA_e-RNA + 3.11035 C00013_Diphosphate in the cytoplasmic. 0.6784772256942913 CTP + 0.7119672145331771 GTP + 0.8262671705927749 UTP + 0.8936405321263935 ATP => 3.110352142946637 PPI + 1 e-RNA, no gene assigned.
- 0.960668 C00459_dTTP + 0.593277 C00286_dGTP + 0.783059 C00458_dCTP + 0.928705 C00131_dATP => e-DNA_e-DNA + 3.23725 C00013_Diphosphate in the cytoplasmic. 0.6477966397122678 dCTP + 0.9676291915431353 dATP + 0.6497975415875401 dGTP + 0.9720272011895285 dTTP => 3.2372505740324717 PPI + 1 e-DNA, no gene assigned.
- 0.00038 C00751_Squalene + 0.00136 C01724_Lanosterol + 0.0106 C01694_Ergosterol => C00370_Sterol in the cytoplasmic. sterol, no gene assigned.